Methylglyoxal Metabolism in Paenibacillus tuaregi Marseille P2472
Subsystem of EMBL GEMs Paenibacillus tuaregi Marseille P2472, a genome-scale metabolic model of Paenibacillus tuaregi Marseille P2472. It holds 4 reactions and 6 genes.
The model file names no subsystems; reactions are grouped by the subsystem or pathway that their identifiers have in BiGG, VMH, KEGG or MetaCyc, so a group may be only a fragment of its pathway.

reaction | equation | compartment | EC | gene rule | PMID
MGSA: Methylglyoxal synthase | Dihydroxyacetone phosphate => Methylglyoxal + Phosphate | cytosol | 4.2.3.3 | WP_068614492.1 or WP_068617177.1 (can also be spontaneous) | -
ALR2: Aldose reductase (methylglyoxal) | H+ + Methylglyoxal + NADPH => Acetol + NADP+ | cytosol | 1.1.1.- | WP_068615925.1 | -
LGTHL: Lactoylglutathione lyase | Reduced glutathione + Methylglyoxal => (R)-S-Lactoylglutathione | cytosol | 4.4.1.5 | WP_068613826.1 or WP_068615556.1 | -
GLYOX: Hydroxyacylglutathione hydrolase | H2O + (R)-S-Lactoylglutathione => Reduced glutathione + H+ + D-Lactate | cytosol | 3.1.2.6 | WP_068620184.1 | -

Genes: WP_068615925.1, WP_068620184.1, WP_068613826.1, WP_068615556.1, WP_068614492.1, WP_068617177.1